Tryptophan metabolism in Homo sapiens
Subsystem of Generic genome-scale metabolic model of Homo sapiens (QuantitativeBiology/ai-hackathon-humangem), a genome-scale metabolic model of Homo sapiens. It holds 17 reactions and 21 genes.

reaction | equation | compartment | EC | gene rule | PMID
Kynurenine-Oxoglutarate Transaminase | AKG + kynurenine → 4-hydroxy-2-quinolinecarboxylic acid + glutamate + H2O | mitochondria | 2.6.1.7 | AADAT or KYAT3 | 10756023
Kynurenine-Oxoglutarate Transaminase | 3-hydroxy-L-kynurenine + AKG ⇌ glutamate + H2O + xanthurenate | mitochondria | 2.6.1.7 | AADAT | 10559215, 8908429
Alcohol Dehydrogenase | 5-hydroxytryptophol + NADP+ ⇌ 5-hydroxyindoleacetaldehyde + H+ + NADPH | mitochondria | 1.1.1.1 | ADHFE1 | 10336614
5-Hydroxyindoleacetaldehyde:NAD+ Oxidoreductase, Mitochondrial | 5-hydroxyindoleacetaldehyde + H2O + NAD+ → 5-hydroxyindoleacetate + 2 H+ + NADH | mitochondria | 1.2.1.88 | ALDH2 or ALDH1B1 | 11306106
tryptase (melatonin) | H2O + melatonin ⇌ 6-hydroxymelatonin + 2 H+ | cytosol | 3.4.21.59 | - | 12044950
glutathione transferase (melatonin) | 4 H+ + 3 melatonin + 4 O2- → 3 formyl-N-acetyl-5-methoxykynurenamine + 2 H2O | cytosol | 2.5.1.18 | - | 12044950
Glutathione Transferase | 3-hydroxykynurenine-O-beta-D-glucoside + GSH ⇌ glutathionyl-3-hydroxykynurenine glucoside + H2O | mitochondria | 2.5.1.18 | MGST1 or GSTZ1 or GSTK1 | 10409626
(S)-3-hydroxybutanoyl-CoA hydro-lyase | crotonyl-CoA + H2O → (S)-3-hydroxybutyryl-CoA | mitochondria | 4.2.1.17 | ECHS1 | 1735445, 8012501, 8188243, 13295248
(S)-3-Hydroxybutanoyl-CoA:NAD+ oxidoreductase | (S)-3-hydroxybutyryl-CoA + NAD+ → acetoacetyl-CoA + H+ + NADH | mitochondria | 1.1.1.35, 1.1.1.211 | HSD17B10 and HADHA and HADH | 10231530, 10329704, 1651711, 1735445, 6773478, 7150615, 8188243, 8687463, 9553139, 8687463, 10231530
acetyl-CoA:acetyl-CoA C-acetyltransferase | acetoacetyl-CoA + CoA ⇌ 2 acetyl-CoA | mitochondria | 2.3.1.9 | ACAT1 | 10064897, 10806397, 1121274, 11330060, 15733928, 1679347, 16927236, 17236799, 1735445, 1979337, 3194209, 6131897, 6378901, 7911016, 8241273, 3709573
peptidyl-dipeptidase A (melatonin) | H2O + melatonin ⇌ H+ + melatonin radical | cytosol | 3.4.15.1 | - | 12044950
melatonin radical to cyclic-3-hydroxymelatonin conversion | melatonin radical → cyclic-3-hydroxymelatonin + H+ | cytosol | - | - | 12044950
2-amino-3-carboxymuconate semialdehyde to quinolinate conversion | 2-amino-3-carboxymuconate semialdehyde → H+ + H2O + quinolinate | cytosol | - | - | -
dopa decarboxylase (3-hydroxy-L-kynurenine) | 3-hydroxy-L-kynurenine + H+ → 3-hydroxykynurenamine + CO2 | cytosol | 4.1.1.28 | DDC | -
3-Hydroxykynurenamine:oxygen oxidoreductase(deaminating)(flavin-containing) | 3-hydroxykynurenamine + O2 → 4,8-dihydroxyquinoline + H+ + H2O2 + NH3 | cytosol | 1.4.3.4 | MAOB or MAOA | -
Indole-3-acetaldehyde:NAD+ oxidoreductase | H2O + indole-3-acetaldehyde + NAD+ → 2 H+ + indoleacetate + NADH | mitochondria | 1.2.1.4, 1.2.1.5 | ALDH2 or ALDH1B1 or ALDH7A1 | -
unspecific monooxygenase (melatonin) | H+ + melatonin + NADPH + O2 → 6-hydroxymelatonin + H2O + NADP+ | cytosol | 1.14.14.1 | CYP1B1 or CYP1A1 or CYP1A2 or CYP2C19 | -